Pentose phosphate pathway in Listeria monocytogenes serotype 1/2a (strain 08-5578)
Subsystem of Path2Models BMID000000140320, a genome-scale metabolic model of Listeria monocytogenes serotype 1/2a (strain 08-5578). It holds 23 reactions and 55 genes.
The model assigns no subsystems; reactions are grouped by the KEGG pathway of their KEGG reaction, so a group may be only a fragment of its pathway. Arrows are two-way because the pipeline did not curate directions.

- D-fructofuranose 1,6-bisphosphate(4-) ⇌ D-glyceraldehyde 3-phosphate + glycerone phosphate in the intracellular. D-fructose-1,6-bisphosphate D-glyceraldehyde-3-phosphate-lyase (glycerone-phosphate-forming) (EC 4.1.2.13), encoded by LM5578_0394 or LM5578_2336 or LM5578_2337 or LM5578_2751 or MetaCyc_GJ8G_2806_MONOMER.
- pyruvate + D-glyceraldehyde 3-phosphate ⇌ 2-dehydro-3-deoxy-6-phosphonato-D-gluconate(3-) in the intracellular. 2-dehydro-3-deoxy-D-gluconate-6-phosphate D-glyceraldehyde-3-phosphate-lyase (EC 4.1.2.-, 4.1.2.14), encoded by LM5578_2170.
- D-glyceraldehyde 3-phosphate + acetaldehyde ⇌ 2-deoxy-D-ribofuranose 5-phosphate(2-) in the intracellular. 2-deoxy-D-ribose-5-phosphate acetaldehyde-lyase (D-glyceraldehyde-3-phosphate-forming) (EC 4.1.2.4), encoded by LM5578_2197 or MetaCyc_GJ8G_2227_MONOMER.
- 2-deoxy-alpha-D-ribose 1-phosphate(2-) ⇌ 2-deoxy-D-ribofuranose 5-phosphate(2-) in the intracellular. 2-deoxy-D-ribose 1-phosphate 1,5-phosphomutase (EC 5.4.2.7), encoded by LM5578_2155 or MetaCyc_GJ8G_2185_MONOMER.
- sedoheptulose 7-phosphate(2-) + D-glyceraldehyde 3-phosphate ⇌ D-xylulose 5-phosphate(2-) + D-ribose 5-phosphate in the intracellular. Sedoheptulose-7-phosphate:D-glyceraldehyde-3-phosphate glycolaldehyde transferase (EC 2.2.1.1), encoded by LM5578_0200 or LM5578_0377 or LM5578_1114 or LM5578_1115 or LM5578_1443 or MetaCyc_GJ8G_381_MONOMER.
- H(+) + AMP + 5-phosphoribosyl diphosphate ⇌ ATP + D-ribose 5-phosphate in the intracellular. ATP:D-ribose-5-phosphate diphosphotransferase (EC 2.7.6.1), encoded by LM5578_0532 or LM5578_2819 or MetaCyc_GJ8G_535_MONOMER or MetaCyc_GJ8G_2879_MONOMER.
- alpha-D-ribose 1-phosphate(2-) ⇌ D-ribose 5-phosphate in the intracellular. D-Ribose 1,5-phosphomutase (EC 5.4.2.2, 5.4.2.7), encoded by LM5578_2155 or LM5578_2670 or MetaCyc_GJ8G_2185_MONOMER.
- D-ribulose 5-phosphate(2-) ⇌ D-ribose 5-phosphate in the intracellular. D-ribose-5-phosphate aldose-ketose-isomerase (EC 5.3.1.20, 5.3.1.6), encoded by LM5578_0186 or LM5578_0198 or LM5578_0380 or LM5578_0521 or LM5578_0816 or LM5578_1057 or MetaCyc_GJ8G_186_MONOMER or MetaCyc_GJ8G_819_MONOMER.
- D-xylulose 5-phosphate(2-) ⇌ D-ribulose 5-phosphate(2-) in the intracellular. D-Ribulose-5-phosphate 3-epimerase (EC 5.1.3.1), encoded by LM5578_0199 or LM5578_0201 or LM5578_0522 or LM5578_0528 or LM5578_0815 or LM5578_2020 or MetaCyc_GJ8G_2050_MONOMER.
- CO(2) + D-ribulose 5-phosphate(2-) + NADPH ⇌ 6-phosphonatooxy-D-gluconate + NADP(+) in the intracellular. 6-phospho-D-gluconate:NADP+ 2-oxidoreductase (decarboxylating) (EC 1.1.1.-, 1.1.1.44), encoded by LM5578_1517 or MetaCyc_GJ8G_1520_MONOMER.
- H2O + 6-O-phosphono-D-glucono-1,5-lactone ⇌ H(+) + 6-phosphonatooxy-D-gluconate in the intracellular. 6-Phospho-D-glucono-1,5-lactone lactonohydrolase (EC 3.1.1.31), encoded by LM5578_0586 or MetaCyc_GJ8G_139_MONOMER.
- H(+) + 6-phosphonatooxy-D-gluconate + ADP ⇌ ATP + D-gluconate in the intracellular. ATP:D-Gluconate 6-phosphotransferase (EC 2.7.1.12), encoded by LM5578_0148.
- H(+) + 6-O-phosphono-D-glucono-1,5-lactone + NADPH ⇌ NADP(+) + beta-D-glucose 6-phosphate(2-) in the intracellular. D-glucose-6-phosphate:NADP+ 1-oxidoreductase (EC 1.1.1.49), encoded by LM5578_2179 or MetaCyc_GJ8G_2209_MONOMER.
- alpha-D-glucose 6-phosphate(2-) ⇌ beta-D-glucose 6-phosphate(2-) in the intracellular. alpha-D-Glucose 6-phosphate ketol-isomerase (EC 5.1.3.15, 5.3.1.9), encoded by LM5578_2566.
- H2O + NADP(+) + D-glyceraldehyde 3-phosphate ⇌ 2 H(+) + 3-phospho-D-glycerate + NADPH in the intracellular. D-glyceraldehyde 3-phosphate:NADP+ oxidoreductase (EC 1.2.1.9), encoded by MetaCyc_GJ8G_2708_MONOMER.
- D-xylulose 5-phosphate(2-) + D-erythrose 4-phosphate(2-) ⇌ D-glyceraldehyde 3-phosphate + beta-D-fructofuranose 6-phosphate(2-) in the intracellular. D-Fructose 6-phosphate:D-glyceraldehyde-3-phosphate glycolaldehyde transferase (EC 2.2.1.1), encoded by LM5578_0200 or LM5578_0377 or LM5578_1114 or LM5578_1115 or LM5578_1443 or MetaCyc_GJ8G_381_MONOMER.
- D-erythrose 4-phosphate(2-) + beta-D-fructofuranose 6-phosphate(2-) ⇌ sedoheptulose 7-phosphate(2-) + D-glyceraldehyde 3-phosphate in the intracellular. sedoheptulose-7-phosphate:D-glyceraldehyde-3-phosphate glyceronetransferase (EC 2.2.1.2), encoded by LM5578_0116 or LM5578_0378 or MetaCyc_GJ8G_117_MONOMER or MetaCyc_GJ8G_382_MONOMER.
- H2O + acetyl phosphate(2-) + D-glyceraldehyde 3-phosphate ⇌ D-xylulose 5-phosphate(2-) + phosphate in the intracellular. D-Xylulose 5-phosphate D-glyceraldehyde-3-phosphate-lyase (adding phosphate; acetyl-phosphate-forming) (EC 4.1.2.22, 4.1.2.9), no gene assigned.
- H(+) + D-fructofuranose 1,6-bisphosphate(4-) + ADP ⇌ ATP + beta-D-fructofuranose 6-phosphate(2-) in the intracellular. ATP:D-fructose-6-phosphate 1-phosphotransferase (EC 2.7.1.11), encoded by LM5578_1717 or LM5578_0909 or MetaCyc_GJ8G_1720_MONOMER.
- H2O + D-fructofuranose 1,6-bisphosphate(4-) ⇌ beta-D-fructofuranose 6-phosphate(2-) + phosphate in the intracellular. D-Fructose-1,6-bisphosphate 1-phosphohydrolase (EC 3.1.3.11), encoded by LM5578_0909 or LM5578_1717 or MetaCyc_GJ8G_912_MONOMER.
- beta-D-fructofuranose 6-phosphate(2-) ⇌ alpha-D-glucose 6-phosphate(2-) in the intracellular. alpha-D-Glucose 6-phosphate ketol-isomerase (EC 5.3.1.9), encoded by LM5578_2566 or MetaCyc_GJ8G_2620_MONOMER.
- H(+) + AMP + D-fructofuranose 1,6-bisphosphate(4-) ⇌ ADP + beta-D-fructofuranose 6-phosphate(2-) in the intracellular. ADP:D-fructose-6-phosphate 1-phosphotransferase (EC 2.7.1.146), encoded by LM5578_0909 or LM5578_1717.
- H(+) + 2-phospho-D-glycerate + ADP ⇌ D-glycerate + ATP in the intracellular. ATP:(R)-glycerate 2-phosphotransferase (EC 2.7.1.165, 2.7.1.31), encoded by MetaCyc_GJ8G_124_MONOMER.